Glycerophospholipid metabolism - Chlamydia trachomatis L2/434/Bu(i)
KEGG pathway ctli00564
Organism: Chlamydia trachomatis L2/434/Bu(i) (Prokaryotes > Bacteria > Chlamydiota > Chlamydia)
Derived from the reference map by orthology, which does not show that the pathway is active here.
Only part of this genome's gene assignments is listed here.
Class: Metabolism > Lipid metabolism

[Phosphatidylethanolamine (PE) biosynthesis, PA => PS => PE (module M00093, complete in this genome)]
(1) Phosphatidate => CDP-diacylglycerol. CTP + Phosphatidate <=> Diphosphate + CDP-diacylglycerol (R01799, EC 2.7.7.41). Catalysed by phosphatidate cytidylyltransferase: CTLINITIAL_03705.
(2) CDP-diacylglycerol => Phosphatidylserine. CDP-diacylglycerol + L-Serine <=> CMP + Phosphatidylserine (R01800, EC 2.7.8.8). Catalysed by CDP-diacylglycerol---serine O-phosphatidyltransferase: CTLINITIAL_01065.
(3) Phosphatidylserine => Phosphatidylethanolamine. Phosphatidylserine <=> Phosphatidylethanolamine + CO2 (R02055, EC 4.1.1.65). Catalysed by phosphatidylserine decarboxylase: CTLINITIAL_00360.

[Further reactions]
- sn-Glycerol 3-phosphate <=> Glycerone phosphate. sn-Glycerol 3-phosphate + NAD+ <=> Glycerone phosphate + NADH + H+ (R00842, EC 1.1.1.94). Catalysed by glycerol-3-phosphate dehydrogenase (NAD(P)+): CTLINITIAL_00440.
- 1-Acyl-sn-glycerol 3-phosphate => Phosphatidate. Phosphatidate + CoA <=> 1-Acyl-sn-glycerol 3-phosphate + Acyl-CoA (R02241, EC 2.3.1.51). Catalysed by 1-acyl-sn-glycerol-3-phosphate acyltransferase: CTLINITIAL_00775, CTLINITIAL_03715.
- sn-Glycerol 3-phosphate <=> Glycerone phosphate. sn-Glycerol 3-phosphate + NADP+ <=> Glycerone phosphate + NADPH + H+ (R00844, EC 1.1.1.94). Catalysed by glycerol-3-phosphate dehydrogenase (NAD(P)+): CTLINITIAL_00440.
- sn-Glycerol 3-phosphate => 1-Acyl-sn-glycerol 3-phosphate. sn-Glycerol 3-phosphate + Acyl-CoA <=> 1-Acyl-sn-glycerol 3-phosphate + CoA (R00851, EC 2.3.1.15). Catalysed by glycerol-3-phosphate O-acyltransferase: CTLINITIAL_00945.
- CDP-diacylglycerol => Phosphatidylglycerophosphate. CDP-diacylglycerol + sn-Glycerol 3-phosphate <=> CMP + Phosphatidylglycerophosphate (R01801, EC 2.7.8.5). Catalysed by CDP-diacylglycerol---glycerol-3-phosphate 3-phosphatidyltransferase: CTLINITIAL_00890, CTLINITIAL_03945.

[Modules complete in this genome]
- Phosphatidylethanolamine (PE) biosynthesis, PA => PS => PE (M00093)
